# Taurine and hypotaurine metabolism - Treponema pallidum subsp. pallidum Sea 81-4
KEGG pathway tpas00430
Organism: Treponema pallidum subsp. pallidum Sea 81-4 (Prokaryotes > Bacteria > Spirochaetota > Treponema)
Derived from the reference map by orthology, which does not show that the pathway is active here.
Only part of this genome's gene assignments is listed here.
Class: Metabolism > Metabolism of other amino acids

Phosphate acetyltransferase-acetate kinase pathway, acetyl-CoA => acetate (module M00579, complete in this genome)
1) Acetyl-CoA <=> Acetyl phosphate. Acetyl-CoA + Orthophosphate <=> CoA + Acetyl phosphate (R00230, EC 2.3.1.8). Catalysed by phosphate acetyltransferase: TPSea814_000094.
2) Acetyl phosphate <=> Acetate. ATP + Acetate <=> ADP + Acetyl phosphate (R00315, EC 2.7.2.1). Catalysed by acetate kinase: TPSea814_000476.

Modules complete in this genome
  Phosphate acetyltransferase-acetate kinase pathway, acetyl-CoA => acetate (M00579)
